Enterobacter-Hormaechei (paromita98/RECONSTRUCTION-OF-GENOME-SCALE-METABOLIC-MODEL): L-threonine degradation V
Organism: Enterobacter hormaechei
5 reactions and 3 genes.

1. L-serine ammonia-lyase, EC 4.3.1.19, 4.2.1.16
   L-Serine → Pyruvate + NH3  (cytosol)
   Genes: NZ_CP035385_1_4180690_4179704

2. L-threonine ammonia-lyase (2-oxobutanoate-forming), EC 4.3.1.19, 4.2.1.16
   L-Threonine → NH3 + 2-Oxobutyrate  (cytosol)
   Genes: NZ_CP035385_1_4671423_4669882

3. 3-methyl-2-oxobutanoate:NAD+ oxidoreductase (CoA-mehtylpropanoylating), EC 1.2.1.25
   NAD + CoA + 3-Methyl-2-oxobutanoate → CO2 + NADH + Isobutyryl-CoA  (cytosol)
   Genes: NZ_CP035385_1_1326557_1327753

4. 4-methyl-2-oxopentanoate:NAD+ oxidoreductase (CoA-mehtylpropanoylating), EC 1.2.1.25
   NAD + CoA + 4MOP → CO2 + NADH + Isovaleryl-CoA  (cytosol)
   Genes: NZ_CP035385_1_1326557_1327753

5. (S)-3-methyl-2-oxopentanoate:NAD+ 2-oxidoreductase (CoA-methylbutanoylating), EC 1.2.1.25
   NAD + CoA + 3MOP → CO2 + NADH + 2-Methylbutyryl-CoA  (cytosol)
   Genes: NZ_CP035385_1_1326557_1327753

Genes: NZ_CP035385_1_4180690_4179704, NZ_CP035385_1_4671423_4669882, NZ_CP035385_1_1326557_1327753